filtered-Reactions.tbl (DriesClose/Validation-PaRMMoSaHN): dimethyl sulfide biosynthesis from methionine
Organism: an organism or community that the file does not name
4 reactions and 3 genes.

- H2O + L-Methionine → NH3 + MTTL + 2-Oxobutyrate in the cytosol. L-methionine methanethiol-lyase (deaminating;2-oxobutanoate-forming) (EC 4.4.1.11), encoded by EABAIN_00305 or EABAIN_04230 or EABAIN_10765.
- H2O + Selenomethionine ⇌ NH3 + 2-Oxobutyrate + Methaneselenol in the cytosol. Selenomethionine methanethiol-lyase (deaminating) (EC 4.4.1.1, 4.2.1.15), encoded by EABAIN_00305 or EABAIN_04230 or EABAIN_10765.
- L-Methionine ⇌ MTTL + 2-Aminobut-2-enoate in the cytosol. L-methionine methanethiol-lyase (EC 4.4.1.11), encoded by EABAIN_00305 or EABAIN_04230 or EABAIN_10765.
- H2O + 2-Aminobut-2-enoate → NH3 + 2-Oxobutyrate in the cytosol. 2-Aminobut-2-enoate aminohydrolase (spontaneous) (EC 4.4.1.1, 4.2.1.15), encoded by EABAIN_00305 or EABAIN_04230 or EABAIN_10765.

Genes: EABAIN_00305, EABAIN_04230, EABAIN_10765